Glutathione metabolism in Erwinia amylovora CFBP1430
Subsystem of KBase model GCF_000091565.1, a genome-scale metabolic model of Erwinia amylovora CFBP1430. It holds 6 reactions and 13 genes.
The model file names no subsystems; reactions are grouped by the subsystem or pathway that their identifiers have in BiGG, VMH, KEGG or MetaCyc, so a group may be only a fragment of its pathway.

1. gamma-L-Glutamyl-L-cysteine:glycine ligase (ADP-forming), EC 6.3.2.3
   ATP + Glycine + gamma-Glutamylcysteine -> ADP + Phosphate + GSH + H+  (cytosol)
   Genes: EAMY_RS20210

2. Glutathione:hydrogen-peroxide oxidoreductase, EC 1.11.1.9
   H2O2 + 2 GSH -> 2 H2O + Oxidized glutathione  (cytosol)
   Genes: EAMY_RS25115

3. glutathione:NADP+ oxidoreductase, EC 1.6.4.2, 1.8.1.7
   NADP + 2 GSH <-> NADPH + H+ + Oxidized glutathione  (cytosol)
   Genes: EAMY_RS33650

4. glutathione gamma-glutamylaminopeptidase, EC 2.3.2.2, 3.4.19.13
   H2O + GSH <-> L-Glutamate + Cys-Gly  (cytosol)
   Genes: EAMY_RS33375 and EAMY_RS19715 and EAMY_RS21455

5. L-Glutamate:L-cysteine gamma-ligase (ADP-forming), EC 6.3.2.2
   ATP + L-Glutamate + L-Cysteine -> ADP + Phosphate + H+ + gamma-Glutamylcysteine  (cytosol)
   Genes: EAMY_RS21225

6. L-cysteinylglycine dipeptidase, EC 3.4.11.1, 3.4.11.2, 3.4.11.23
   H2O + Cys-Gly <-> Glycine + L-Cysteine  (cytosol)
   Genes: EAMY_RS30130 or EAMY_RS19190 or EAMY_RS23800 or EAMY_RS21585 or EAMY_RS23460 or EAMY_RS29335 or EAMY_RS23460

Genes: EAMY_RS20210, EAMY_RS21225, EAMY_RS30130, EAMY_RS19190, EAMY_RS23800, EAMY_RS21585, EAMY_RS23460, EAMY_RS29335, EAMY_RS25115, EAMY_RS33375, EAMY_RS19715, EAMY_RS21455, EAMY_RS33650